Valine, leucine and isoleucine biosynthesis in Gardnerella vaginalis
Subsystem of 2702.174 (emmamglass/Gardnerella_Pangenome), a genome-scale metabolic model of Gardnerella vaginalis. It holds 4 reactions and 3 genes.
The model file names no subsystems; reactions are grouped by the subsystem or pathway that their identifiers have in BiGG, VMH, KEGG or MetaCyc, so a group may be only a fragment of its pathway.
The model names genes by KEGG entries, such as gva:HMPREF0424_0819. These are probably homologs, not this organism's own genes.

1. Valine--Pyruvate Aminotransferase (rxn29946_c), EC 2.6.1.66
   L-Valine + Pyruvate <-> 3-Methyl-2-oxobutanoate + L-Alanine  (cytosol)
   Genes: gva:HMPREF0424_0819 or gva:HMPREF0424_1311

2. Acetolactate Synthase (rxn27667_c), EC 2.2.1.6
   Pyruvate + H+ + 2-Oxobutyrate <-> CO2 + 2-Aceto-2-hydroxybutanoate  (cytosol)
   Genes: gva:HMPREF0424_1043

3. (S)-2-acetolactate pyruvate-lyase (carboxylating) (rxn30334_c), EC 2.2.1.6, 4.1.3.18
   2 Pyruvate + H+ -> CO2 + (2S)-2-hydroxy-2-methyl-3-oxobutanoate  (cytosol)
   Genes: gva:HMPREF0424_1043

4. (S)-2-Acetolactate methylmutase (rxn32500_c), EC 1.1.1.86, 5.4.99.3
   (2S)-2-hydroxy-2-methyl-3-oxobutanoate <-> 2-Oxo-3-hydroxyisovalerate  (cytosol)